model_updatedBiggDatabase (BioSystemsUM/bit-analysis): Reactions with no subsystem (part 3 of 6)
Organism: an organism or community that the file does not name
855 reactions and 383 genes.

- 0.01 12dgr LLA c 1 2 diacylglycerol lactis specific + atp c ATP C10H12N5O13P3 => adp c ADP C10H12N5O10P2 + h c H+ + 0.01 pa LLA c Phosphatidic acid Lactis specific in the cytosol. atp c+0.0112dgr LLA c→adp c+h c+0.01pa LLA c, encoded by WP_011227008.
- r5p c Alpha-D-Ribose 5-phosphate + atp c ATP C10H12N5O13P3 <=> amp c AMP C10H12N5O7P + h c H+ + prpp c 5-Phospho-alpha-D-ribose 1-diphosphate in the cytosol. atp c+r5p c⇌amp c+h c+prpp c (EC 2.7.6.1), encoded by WP_002948994 or WP_002951446.
- 3oxhacp c 3 Oxohexanoyl acyl carrier protein + h c H+ + nadph c Nicotinamide adenine dinucleotide phosphate - reduced => nadp c Nicotinamide adenine dinucleotide phosphate + 3hhacp c 3 Hydroxyhexanoyl acp in the cytosol. h c+nadph c+3oxhacp c→nadp c+3hhacp c, encoded by WP_002949780.
- 3hhacp c 3 Hydroxyhexanoyl acp => 2theacp c Trans Hex 2 enoyl acp + h2o c H2O H2O in the cytosol. 3hhacp c→h2o c+2theacp c, encoded by WP_002885470.
- 3dhsk c 3-Dehydroshikimate + h c H+ + nadph c Nicotinamide adenine dinucleotide phosphate - reduced <=> nadp c Nicotinamide adenine dinucleotide phosphate + skm c Shikimate in the cytosol. 3dhsk c+h c+nadph c⇌nadp c+skm c (EC 1.1.1.282, 1.1.1.25), encoded by WP_014621366.
- h c H+ + nadph c Nicotinamide adenine dinucleotide phosphate - reduced + dhf c 7,8-Dihydrofolate <=> nadp c Nicotinamide adenine dinucleotide phosphate + thf c 5,6,7,8-Tetrahydrofolate in the cytosol. dhf c+h c+nadph c⇌nadp c+thf c (EC 1.5.1.3), encoded by WP_014621336.
- h c H+ + nadph c Nicotinamide adenine dinucleotide phosphate - reduced + 9m3odACP c 9-methyl-3-oxo-decanoyl-ACP <=> 9m3hdACP c 9-methyl-3-hydroxy-decanoyl-ACP + nadp c Nicotinamide adenine dinucleotide phosphate in the cytosol. h c+nadph c+9m3odACP c⇌nadp c+9m3hdACP c, encoded by WP_002949780.
- 9m3hdACP c 9-methyl-3-hydroxy-decanoyl-ACP <=> 9mtd2eACP c 9-methyl-trans-dec-2-enoyl-ACP + h2o c H2O H2O in the cytosol. 9m3hdACP c⇌h2o c+9mtd2eACP c, encoded by WP_002885470.
- nadp c Nicotinamide adenine dinucleotide phosphate + 4abutn c 4-Aminobutanal + h2o c H2O H2O <=> 4abut c 4-Aminobutanoate + 2 h c H+ + nadph c Nicotinamide adenine dinucleotide phosphate - reduced in the cytosol. 4abutn c+h2o c+nadp c⇌4abut c+2.0h c+nadph c (EC 1.2.1.3), encoded by WP_002951091.
- 4abut c 4-Aminobutanoate + akg c 2-Oxoglutarate => sucsal c Succinic semialdehyde + glu L c L-Glutamate in the cytosol. 4abut c+akg c→glu L c+sucsal c (EC 2.6.1.19), encoded by WP_011680827.
- glu L c L-Glutamate + acorn c N2-Acetyl-L-ornithine <=> acglu c N-Acetyl-L-glutamate + orn__L_c_L Ornithine C5H13N2O2 in the cytosol. acorn c+glu L c⇌acglu c+orn L c (EC 2.3.1.35), encoded by WP_014621229.
- acglu c N-Acetyl-L-glutamate + atp c ATP C10H12N5O13P3 => adp c ADP C10H12N5O10P2 + acg5p c N-Acetyl-L-glutamyl 5-phosphate in the cytosol. acglu c+atp c→acg5p c+adp c (EC 2.7.2.8), encoded by WP_014608052.
- glu L c L-Glutamate + acorn c N2-Acetyl-L-ornithine <=> acglu c N-Acetyl-L-glutamate + orn c Ornithine in the cytosol. acorn c+glu L c⇌acglu c+orn c (EC 2.3.1.35), encoded by WP_014621229.
- h c H+ + orn c Ornithine => co2 c CO2 CO2 + ptrc c Putrescine in the cytosol. h c+orn c→co2 c+ptrc c (EC 4.1.1.17), encoded by WP_014621132 or WP_014621304.
- orn c Ornithine + cbp c Carbamoyl phosphate <=> pi c Phosphate + h c H+ + citr L c L-Citrulline in the cytosol. cbp c+orn c⇌citr L c+h c+pi c (EC 2.1.3.3), encoded by WP_014621346.
- orn__L_c_L Ornithine C5H13N2O2 + cbp c Carbamoyl phosphate <=> pi c Phosphate + h c H+ + citr L c L-Citrulline in the cytosol. cbp c+orn L c⇌citr L c+h c+pi c (EC 2.1.3.3), encoded by WP_014621346.
- citr L c L-Citrulline + asp L c L-Aspartate + atp c ATP C10H12N5O13P3 => amp c AMP C10H12N5O7P + argsuc c N(omega)-(L-Arginino)succinate + h c H+ + ppi c Diphosphate in the cytosol. asp L c+atp c+citr L c→amp c+argsuc c+h c+ppi c (EC 6.3.4.5), encoded by WP_002953531.
- argsuc c N(omega)-(L-Arginino)succinate <=> arg L c L-Arginine + fum c Fumarate in the cytosol. argsuc c⇌arg L c+fum c (EC 4.3.2.1), encoded by WP_002953530.
- trnaarg c TRNA(Arg) + arg L c L-Arginine + atp c ATP C10H12N5O13P3 => amp c AMP C10H12N5O7P + argtrna c L-Arginyl-tRNA(Arg) + ppi c Diphosphate in the cytosol. arg L c+atp c+trnaarg c→amp c+argtrna c+ppi c (EC 6.1.1.19), encoded by WP_014621010.
- dcamp c N6-(1,2-Dicarboxyethyl)-AMP <=> amp c AMP C10H12N5O7P + fum c Fumarate in the cytosol. dcamp c⇌amp c+fum c (EC 4.3.2.2), encoded by WP_002948159 or WP_002953530.
- 25aics c (S)-2-[5-Amino-1-(5-phospho-D-ribosyl)imidazole-4-carboxamido]succinate <=> aicar c 5-Amino-1-(5-Phospho-D-ribosyl)imidazole-4-carboxamide + fum c Fumarate in the cytosol. 25aics c⇌aicar c+fum c (EC 4.3.2.2), encoded by WP_002948159 or WP_002953530.
- aicar c 5-Amino-1-(5-Phospho-D-ribosyl)imidazole-4-carboxamide + 10fthf c 10-Formyltetrahydrofolate <=> thf c 5,6,7,8-Tetrahydrofolate + fprica c 5-Formamido-1-(5-phospho-D-ribosyl)imidazole-4-carboxamide in the cytosol. 10fthf c+aicar c⇌fprica c+thf c (EC 2.1.2.3), encoded by WP_011680593.
- imp c IMP C10H11N4O8P + h2o c H2O H2O <=> fprica c 5-Formamido-1-(5-phospho-D-ribosyl)imidazole-4-carboxamide in the cytosol. h2o c+imp c⇌fprica c (EC 3.5.4.10, 2.1.2.3), encoded by WP_011680593.
- thf c 5,6,7,8-Tetrahydrofolate + ser L c L-Serine <=> gly c Glycine + mlthf c 5,10-Methylenetetrahydrofolate + h2o c H2O H2O in the cytosol. ser L c+thf c⇌gly c+h2o c+mlthf c (EC 2.1.2.1), encoded by WP_014621428 or WP_014621426.
- gly met c Gly-Met + h2o c H2O H2O <=> gly c Glycine + met L c L-Methionine in the cytosol. h2o c+gly met c⇌gly c+met L c, encoded by WP_014621953.
- gly asn L c Gly asn L C6H11N3O4 + h2o c H2O H2O <=> gly c Glycine + asn L c L-Asparagine in the cytosol. h2o c+gly asn L c⇌asn L c+gly c, encoded by WP_014621953.
- trnaasn c TRNA Asn C10H17O10PR2 + asn L c L-Asparagine + atp c ATP C10H12N5O13P3 => amp c AMP C10H12N5O7P + asntrna c L-Asparaginyl-tRNA(Asn) + ppi c Diphosphate in the cytosol. asn L c+atp c+trnaasn c→amp c+asntrna c+ppi c (EC 6.1.1.22), encoded by WP_011680974 or WP_011681059.
- asn L c L-Asparagine + h2o c H2O H2O => asp L c L-Aspartate + nh4 c Ammonium in the cytosol. asn L c+h2o c→asp L c+nh4 c (EC 3.5.1.38, 3.5.1.1, 3.5.5.4), encoded by WP_041829159.
- asp L c L-Aspartate + cbp c Carbamoyl phosphate => pi c Phosphate + h c H+ + cbasp c N-Carbamoyl-L-aspartate in the cytosol. asp L c+cbp c→cbasp c+h c+pi c (EC 2.1.3.2), encoded by WP_002947266.
- h c H+ + 2 pyr c Pyruvate => co2 c CO2 CO2 + alac S c (S)-2-Acetolactate in the cytosol. h c+2.0pyr c→alac S c+co2 c (EC 2.2.1.6), encoded by (WP_014622011 and WP_002950643 and WP_011226635) or WP_014622011 or WP_002949243 or WP_002950643 or WP_011226635.
- thmpp c Thiamine diphosphate + alac S c (S)-2-Acetolactate <=> hethmpp_c_Hydroxy ethyl Thiamin diphosphate + pyr c Pyruvate in the cytosol. alac S c+thmpp c⇌pyr c+hethmpp c, encoded by WP_014622011 or WP_002950643.
- hethmpp_c_Hydroxy ethyl Thiamin diphosphate + lpam_c_Lipoamide C8H15NOS2 <=> adhlam c S-Acetyldihydrolipoamide + thmpp c Thiamine diphosphate in the cytosol. lpam c+hethmpp c⇌thmpp c+adhlam c, encoded by WP_002948709 and WP_002950819.
- h c H+ + pyr c Pyruvate + thmpp c Thiamine diphosphate => co2 c CO2 CO2 + hethmpp_c_Hydroxy ethyl Thiamin diphosphate in the cytosol. h c+pyr c+thmpp c→co2 c+hethmpp c, encoded by WP_002948709 and WP_002950819.
- thmpp c Thiamine diphosphate + h2o c H2O H2O => thmmp c Thiamin monophosphate + ppi c Diphosphate in the cytosol. h2o c+thmpp c→ppi c+thmmp c, encoded by WP_014621970.
- thmmp c Thiamin monophosphate + atp c ATP C10H12N5O13P3 => adp c ADP C10H12N5O10P2 + thmpp c Thiamine diphosphate in the cytosol. atp c+thmmp c→adp c+thmpp c (EC 2.7.4.16), no gene assigned.
- thmmp c Thiamin monophosphate + h2o c H2O H2O => ppi c Diphosphate + thm c Thiamin in the cytosol. h2o c+thmmp c→ppi c+thm c, encoded by WP_014621970.
- atp c ATP C10H12N5O13P3 + thm c Thiamin => amp c AMP C10H12N5O7P + h c H+ + thmpp c Thiamine diphosphate in the cytosol. atp c+thm c→amp c+h c+thmpp c (EC 2.7.6.2), encoded by WP_014608709.
- h c H+ + malACP c Malonyl-[acyl-carrier protein] + 6moACP c 6-methyl-octanoyl-ACP => co2 c CO2 CO2 + ACP c Acyl carrier protein + 8m3odACP c 8-methyl-3-oxo-decanoyl-ACP in the cytosol. h c+malACP c+6moACP c→ACP c+co2 c+8m3odACP c, encoded by WP_002949773 and WP_011680782.
- 3 h c H+ + 2 nadph c Nicotinamide adenine dinucleotide phosphate - reduced + malACP c Malonyl-[acyl-carrier protein] + dcaACP c Decanoyl-ACP (n-C10:0ACP) => co2 c CO2 CO2 + ACP c Acyl carrier protein + 2 nadp c Nicotinamide adenine dinucleotide phosphate + h2o c H2O H2O + ddcaACP c Dodecanoyl-ACP (n-C12:0ACP) in the cytosol. dcaACP c+3.0h c+malACP c+2.0nadph c→ACP c+co2 c+ddcaACP c+h2o c+2.0nadp c, encoded by WP_011681258 and WP_014621184 and WP_011680782 and WP_002949780.
- 2 h c H+ + nadph c Nicotinamide adenine dinucleotide phosphate - reduced + malACP c Malonyl-[acyl-carrier protein] + ddcaACP c Dodecanoyl-ACP (n-C12:0ACP) => co2 c CO2 CO2 + ACP c Acyl carrier protein + nadp c Nicotinamide adenine dinucleotide phosphate + 3hmrsACP c (R)-3-Hydroxytetradecanoyl-[acyl-carrier protein] in the cytosol. ddcaACP c+2.0h c+malACP c+nadph c→3hmrsACP c+ACP c+co2 c+nadp c, encoded by WP_002949773 and WP_011680782 and WP_002949780.
- h c H+ + nadph c Nicotinamide adenine dinucleotide phosphate - reduced + 7me3oxoacp c 7-methyl-3-oxo-octanoyl-ACP <=> 7m3hoACP c 7-methyl-3-hydroxy-octanoyl-ACP + nadp c Nicotinamide adenine dinucleotide phosphate in the cytosol. h c+nadph c+7me3oxoacp c⇌nadp c+7m3hoACP c, encoded by WP_002949780.
- 7m3hoACP c 7-methyl-3-hydroxy-octanoyl-ACP <=> 7mto2eACP c 7-methyl-trans-oct-2-enoyl-ACP + h2o c H2O H2O in the cytosol. 7m3hoACP c⇌h2o c+7mto2eACP c, encoded by WP_002885470.
- 3ohexACP c 3-Oxohexanoyl-[acyl-carrier protein] + h c H+ + nadph c Nicotinamide adenine dinucleotide phosphate - reduced <=> nadp c Nicotinamide adenine dinucleotide phosphate + 3hhexACP c (R)-3-Hydroxyhexanoyl-[acyl-carrier protein] in the cytosol. 3ohexACP c+h c+nadph c⇌3hhexACP c+nadp c (EC 1.1.1.100, 2.3.1.86, 2.3.1.85), encoded by WP_002949780.
- 3hhexACP c (R)-3-Hydroxyhexanoyl-[acyl-carrier protein] => h2o c H2O H2O + thex2eACP c Trans-Hex-2-enoyl-[acyl-carrier protein] in the cytosol. 3hhexACP c→h2o c+thex2eACP c (EC 2.3.1.86, 2.3.1.85, 4.2.1.59, 4.2.1.58), encoded by WP_002885470.
- h c H+ + malACP c Malonyl-[acyl-carrier protein] + ddcaACP c Dodecanoyl-ACP (n-C12:0ACP) => co2 c CO2 CO2 + ACP c Acyl carrier protein + 3omrsACP c 3-Oxotetradecanoyl-[acyl-carrier protein] in the cytosol. ddcaACP c+h c+malACP c→3omrsACP c+ACP c+co2 c (EC 2.3.1.86), encoded by WP_011680782.
- 2 h c H+ + nadph c Nicotinamide adenine dinucleotide phosphate - reduced + malACP c Malonyl-[acyl-carrier protein] + ddcaACP c Dodecanoyl-ACP (n-C12:0ACP) => co2 c CO2 CO2 + ACP c Acyl carrier protein + nadp c Nicotinamide adenine dinucleotide phosphate + tdeACP c Cis-tetradec-7-enoyl-[acyl-carrier protein] (n-C14:1) + h2o c H2O H2O in the cytosol. ddcaACP c+2.0h c+malACP c+nadph c→ACP c+co2 c+h2o c+nadp c+tdeACP c, encoded by WP_011681258 and WP_014621184 and WP_011680782 and WP_002949780.
- 3 h c H+ + 2 nadph c Nicotinamide adenine dinucleotide phosphate - reduced + malACP c Malonyl-[acyl-carrier protein] + ddcaACP c Dodecanoyl-ACP (n-C12:0ACP) => co2 c CO2 CO2 + ACP c Acyl carrier protein + 2 nadp c Nicotinamide adenine dinucleotide phosphate + h2o c H2O H2O + myrsACP c Myristoyl-ACP (n-C14:0ACP) in the cytosol. ddcaACP c+3.0h c+malACP c+2.0nadph c→ACP c+co2 c+h2o c+myrsACP c+2.0nadp c, encoded by WP_011681258 and WP_014621184 and WP_011680782 and WP_002949780.
- 0.057669 16mhdACP c 16-methyl-hexa-decanoyl-ACP + 0.422906 12methedec c 12methedecACP c + 0.185451 14mhdACP c 14-methyl-hexa-decanoyl-ACP + 0.0107244 16mpACP c 16-methyl-pentadecanoyl-ACP + 0.00667746 12mtACP c 12-methyl-tridecanoyl-ACP + 0.0129502 hedACP c Hexadecanoyl-acp + 0.0335896 vegACP c Veganoyl-ACP + 0.00202347 myrsACP c Myristoyl-ACP (n-C14:0ACP) + 0.0797248 15mhdACP c 15-methyl-hexa-decanoyl-ACP + 0.017503 14mpACP c 14-methyl-pentadecanoyl-ACP + 0.0362202 17mhdACP c 17-methyl-hexa-decanoyl-ACP + 0.0898422 13mtdACP c 13-methyl-tetra-decanoyl-ACP + 0.0447187 octACP c Octodecanoyl-ACP => acACP MRSA c Average acyl ACP molecule in the cytosol. 0.00202347227843myrsACP c+0.42290570619212methedec c+0.0066774585188212mtACP c+0.089842169162313mtdACP c+0.18545123431814mhdACP c+0.017503035208414mpACP c+0.079724807770115mhdACP c+0.057668959935216mhdACP c+0.010724403075716mpACP c+0.036220153783917mhdACP c+0.012950222582hedACP c+0.0447187373533octACP c+0.0335896398219vegACP c→acACP MRSA c, no gene assigned.
- 0.114 pi c Phosphate + acACP MRSA c Average acyl ACP molecule => 0.114 ACP c Acyl carrier protein + act c Average acetyl-PO4- molecule in the cytosol. 0.114pi c+acACP MRSA c→0.114ACP c+act c, encoded by WP_011680588.
- glyc3p c Glycerol 3-phosphate + myrsACP c Myristoyl-ACP (n-C14:0ACP) => ACP c Acyl carrier protein + 1tdecg3p c 1-tetradecanoyl-sn-glycerol 3-phosphate in the cytosol. glyc3p c+myrsACP c→1tdecg3p c+ACP c (EC 2.3.1.15), no gene assigned.
- palmACP c Palmitoyl-ACP (n-C16:0ACP) + myrsACP c Myristoyl-ACP (n-C14:0ACP) => ACP c Acyl carrier protein + dmosACP c 13,14-Dimethyloctacosanedioic acid ACP (C30:0 ACP) in the cytosol. myrsACP c+palmACP c→ACP c+dmosACP c, no gene assigned.
- 3 h c H+ + 2 nadph c Nicotinamide adenine dinucleotide phosphate - reduced + malACP c Malonyl-[acyl-carrier protein] + myrsACP c Myristoyl-ACP (n-C14:0ACP) => co2 c CO2 CO2 + ACP c Acyl carrier protein + 2 nadp c Nicotinamide adenine dinucleotide phosphate + palmACP c Palmitoyl-ACP (n-C16:0ACP) + h2o c H2O H2O in the cytosol. 3.0h c+malACP c+myrsACP c+2.0nadph c→ACP c+co2 c+h2o c+2.0nadp c+palmACP c, encoded by WP_011681258 and WP_014621184 and WP_011680782 and WP_002949780.
- 2 h c H+ + nadph c Nicotinamide adenine dinucleotide phosphate - reduced + malACP c Malonyl-[acyl-carrier protein] + palmACP c Palmitoyl-ACP (n-C16:0ACP) => co2 c CO2 CO2 + ACP c Acyl carrier protein + nadp c Nicotinamide adenine dinucleotide phosphate + octeACP c Cis-octadec-11-enoyl-[acyl-carrier protein] (n-C18:1) + h2o c H2O H2O in the cytosol. 2.0h c+malACP c+nadph c+palmACP c→ACP c+co2 c+h2o c+nadp c+octeACP c, encoded by WP_011681258 and WP_014621184 and WP_011680782 and WP_002949780.
- 2 palmACP c Palmitoyl-ACP (n-C16:0ACP) => dmtaACP c 15,16-Dimethyltriacontanedioic acid ACP (C32:0 ACP) + ACP c Acyl carrier protein in the cytosol. 2.0palmACP c→ACP c+dmtaACP c, no gene assigned.
- glyc c Glycerol + 2 udpg c UDPglucose + 2 palmACP c Palmitoyl-ACP (n-C16:0ACP) => 2 h c H+ + TM GL2 c Thermotoga maritima glycolipid 2 + 2 ACP c Acyl carrier protein + 2 udp c UDP C9H11N2O12P2 in the cytosol. glyc c+2.0palmACP c+2.0udpg c→2.0ACP c+2.0h c+2.0udp c+TM GL2 c, no gene assigned.
- h c H+ + malACP c Malonyl-[acyl-carrier protein] + 10muACP c 10-methyl-undecanoyl-ACP => 12m3otACP c 12-methyl-3-oxo-tridecanoyl-ACP + co2 c CO2 CO2 + ACP c Acyl carrier protein in the cytosol. h c+malACP c+10muACP c→ACP c+co2 c+12m3otACP c, encoded by WP_002949773 and WP_011680782.
- pheme c Protoheme C34H30FeN4O4 + 7 h c H+ + 5 nadph c Nicotinamide adenine dinucleotide phosphate - reduced + 4 o2 c O2 O2 => obiliverd c 5-oxo-delta-bilirubin + fald c Formaldehyde + 5 nadp c Nicotinamide adenine dinucleotide phosphate + fe2 c Fe2+ mitochondria + 4 h2o c H2O H2O in the cytosol. 7.0h c+5.0nadph c+4.0o2 c+pheme c→fald c+fe2 c+4.0h2o c+5.0nadp c+obiliverd c, no gene assigned.
- cpp3 c Coproporphyrin III + fe2 c Fe2+ mitochondria => 2 h c H+ + fecpp3 c Fe-Coproporphyrin III in the cytosol. fe2 c+cpp3 c→2.0h c+fecpp3 c, encoded by WP_014621538.
- h c H+ + malACP c Malonyl-[acyl-carrier protein] + 12mtACP c 12-methyl-tridecanoyl-ACP => co2 c CO2 CO2 + ACP c Acyl carrier protein + 14m3opACP c 14-methyl-3-oxo-pentadecanoyl-ACP in the cytosol. h c+malACP c+12mtACP c→ACP c+co2 c+14m3opACP c, encoded by WP_002949773 and WP_011680782.
- h c H+ + nadh c Nicotinamide adenine dinucleotide - reduced + 4mop c 4-Methyl-2-oxopentanoate <=> nad c Nicotinamide adenine dinucleotide + 2hxic L c L 2 hydroxyisocaproate in the cytosol. 4mop c+h c+nadh c⇌nad c+2hxic L c, encoded by WP_014621038.
- nad c Nicotinamide adenine dinucleotide + h2o c H2O H2O + aacald c Aminoacetaldehyde => 2 h c H+ + nadh c Nicotinamide adenine dinucleotide - reduced + gly c Glycine in the cytosol. aacald c+h2o c+nad c→gly c+2.0h c+nadh c, encoded by WP_002951091.
- h2o c H2O H2O + gly cys c Gly-Cys <=> gly c Glycine + cys L c L-Cysteine in the cytosol. h2o c+gly cys c⇌cys L c+gly c, encoded by WP_014621953.
- sufse c SufSE sulfur acceptor complex + cys L c L-Cysteine => ala L c L-Alanine + sufsesh c SufSE with bound sulfur in the cytosol. cys L c+sufse c→ala L c+sufsesh c, encoded by WP_011680670 and WP_002949814 and WP_002947646.
- ala L c L-Alanine <=> ala D c D-Alanine in the cytosol. ala L c⇌ala D c (EC 5.1.1.1), encoded by WP_014621948.
- 2 ala D c D-Alanine + atp c ATP C10H12N5O13P3 <=> pi c Phosphate + adp c ADP C10H12N5O10P2 + h c H+ + alaala c D-Alanyl-D-alanine in the cytosol. 2.0ala D c+atp c⇌adp c+alaala c+h c+pi c (EC 6.3.2.4), encoded by WP_014621882.
- alaala c D-Alanyl-D-alanine + uAgl c UDP-N-acetylmuramoyl-L-alanyl-D-glutamyl-L-lysine + atp c ATP C10H12N5O13P3 => pi c Phosphate + adp c ADP C10H12N5O10P2 + uAgla c UDP-N-acetylmuramoyl-L-alanyl-D-glutamyl-L-lysyl-D-alanyl-D-alanine in the cytosol. alaala c+atp c+uAgl c→adp c+pi c+uAgla c (EC 6.3.2.10), encoded by WP_014608619.
- pi c Phosphate + ibcoa c Isobutyryl-CoA => ib p c Isobutyryl phosphate + coa c Coenzyme A in the cytosol. pi c+ibcoa c→coa c+ib p c, encoded by WP_024703942.
- 3mob c 3-Methyl-2-oxobutanoate + nad c Nicotinamide adenine dinucleotide + coa c Coenzyme A => nadh c Nicotinamide adenine dinucleotide - reduced + ibcoa c Isobutyryl-CoA + co2 c CO2 CO2 in the cytosol. 3mob c+coa c+nad c→co2 c+nadh c+ibcoa c (EC 1.2.1.25), encoded by WP_002948709 and WP_014621593 and WP_002950819.
- glyald c D-Glyceraldehyde + nad c Nicotinamide adenine dinucleotide + h2o c H2O H2O <=> 2 h c H+ + nadh c Nicotinamide adenine dinucleotide - reduced + glyc R c (R)-Glycerate in the cytosol. glyald c+h2o c+nad c⇌glyc R c+2.0h c+nadh c (EC 1.2.1.3), encoded by WP_002951091.
- h c H+ + nadh c Nicotinamide adenine dinucleotide - reduced + 2h3oppan c 2-Hydroxy-3-oxopropanoate <=> glyc R c (R)-Glycerate + nad c Nicotinamide adenine dinucleotide in the cytosol. 2h3oppan c+h c+nadh c⇌glyc R c+nad c (EC 1.1.1.60), no gene assigned.
- glyc R c (R)-Glycerate + atp c ATP C10H12N5O13P3 => adp c ADP C10H12N5O10P2 + 3pg c 3-Phospho-D-glycerate in the cytosol. atp c+glyc R c→3pg c+adp c, encoded by WP_041829027.
- 2pg c D-Glycerate 2-phosphate <=> 3pg c 3-Phospho-D-glycerate in the cytosol. 2pg c⇌3pg c (EC 5.4.2.1, 5.4.2.12, 5.4.2.11), encoded by WP_011226119 or WP_014621066 or WP_014621614.
- nad c Nicotinamide adenine dinucleotide + 3pg c 3-Phospho-D-glycerate => h c H+ + nadh c Nicotinamide adenine dinucleotide - reduced + 3php c 3-Phosphohydroxypyruvate in the cytosol. 3pg c+nad c→3php c+h c+nadh c (EC 1.1.1.95), encoded by WP_014621846.
- 3php c 3-Phosphohydroxypyruvate + atp c ATP C10H12N5O13P3 => pser L c O-Phospho-L-serine + adp c ADP C10H12N5O10P2 + h c H+ in the cytosol. 3php c+atp c→adp c+h c+pser L c, encoded by WP_014621795.
- uacgam c UDP-N-acetyl-D-glucosamine + h2o c H2O H2O <=> acmana c N-Acetyl-D-mannosamine + h c H+ + udp c UDP C9H11N2O12P2 in the cytosol. h2o c+uacgam c⇌acmana c+h c+udp c (EC 5.1.3.14, 3.2.1.183, 5.1.3.7), encoded by WP_011681394 or WP_014621668 or WP_002947383.
- acnam c N-Acetylneuraminate <=> acmana c N-Acetyl-D-mannosamine + pyr c Pyruvate in the cytosol. acnam c⇌acmana c+pyr c (EC 4.1.3.3), encoded by WP_014608458.
- acmana c N-Acetyl-D-mannosamine + atp c ATP C10H12N5O13P3 => adp c ADP C10H12N5O10P2 + acmanap c N-Acetyl-D-mannosamine 6-phosphate in the cytosol. acmana c+atp c→acmanap c+adp c, encoded by WP_011680964.
- pyr c Pyruvate + atp c ATP C10H12N5O13P3 + hco3 c Bicarbonate => pi c Phosphate + adp c ADP C10H12N5O10P2 + h c H+ + oaa c Oxaloacetate in the cytosol. atp c+hco3 c+pyr c→adp c+h c+oaa c+pi c (EC 6.4.1.1), no gene assigned.
- h c H+ + nadh c Nicotinamide adenine dinucleotide - reduced + 1pyr5c c 1-Pyrroline-5-carboxylate => pro L c L-Proline + nad c Nicotinamide adenine dinucleotide in the cytosol. 1pyr5c c+h c+nadh c→nad c+pro L c, encoded by WP_011226616.
- 3c2hmp c 3-Carboxy-2-hydroxy-4-methylpentanoate + nad c Nicotinamide adenine dinucleotide => h c H+ + nadh c Nicotinamide adenine dinucleotide - reduced + 3c4mop c 3-Carboxy-4-methyl-2-oxopentanoate in the cytosol. 3c2hmp c+nad c→3c4mop c+h c+nadh c (EC 1.1.1.85), encoded by WP_014621727 or WP_011681247.
- 2 h c H+ + urea c Urea CH4N2O + h2o c H2O H2O <=> co2 c CO2 CO2 + 2 nh4 c Ammonium in the cytosol. 2.0h c+h2o c+urea c⇌co2 c+2.0nh4 c (EC 3.5.1.5), encoded by WP_002886559 and WP_002886558 and WP_011680721.
- utp c UTP C9H11N2O15P3 + atp c ATP C10H12N5O13P3 + nh4 c Ammonium => pi c Phosphate + adp c ADP C10H12N5O10P2 + 2 h c H+ + ctp c CTP C9H12N3O14P3 in the cytosol. atp c+nh4 c+utp c→adp c+ctp c+2.0h c+pi c (EC 6.3.4.2), encoded by WP_002949230.
- 0.22 utp c UTP C9H11N2O15P3 + 0.2 ctp c CTP C9H12N3O14P3 + 0.66 atp c ATP C10H12N5O13P3 + 0.4 h2o c H2O H2O + 0.32 gtp c GTP C10H12N5O14P3 => 0.4 pi c Phosphate + 0.4 adp c ADP C10H12N5O10P2 + 0.4 h c H+ + 0.01 RNA LLA c RNA biosynthesis lactis + ppi c Diphosphate in the cytosol. 0.66atp c+0.2ctp c+0.32gtp c+0.4h2o c+0.22utp c→0.4adp c+0.4h c+0.4pi c+ppi c+0.01RNA LLA c, no gene assigned.
- h c H+ + malACP c Malonyl-[acyl-carrier protein] + octACP c Octodecanoyl-ACP => co2 c CO2 CO2 + ACP c Acyl carrier protein + 3ovegACP c 3-Oxo-veganoyl-ACP in the cytosol. h c+malACP c+octACP c→ACP c+co2 c+3ovegACP c, encoded by WP_002949773 and WP_011680782.
- h c H+ + malACP c Malonyl-[acyl-carrier protein] + malmeACP c Malonyl-ACP methyl ester => co2 c CO2 CO2 + ACP c Acyl carrier protein + skgmeACP c 3-Ketoglutaryl-ACP methyl ester in the cytosol. h c+malACP c+malmeACP c→ACP c+co2 c+skgmeACP c, encoded by WP_002949773 and WP_011680782.
- h c H+ + 4ppcys c N-((R)-4-Phosphopantothenoyl)-L-cysteine => pan4p c Pantetheine 4'-phosphate + co2 c CO2 CO2 in the cytosol. 4ppcys c+h c→co2 c+pan4p c (EC 4.1.1.36), encoded by WP_014608202 or WP_014621303.
- h c H+ + 9mdACP c 9-methyl-decanoyl-ACP + malACP c Malonyl-[acyl-carrier protein] => co2 c CO2 CO2 + ACP c Acyl carrier protein + 11m3odACP c 11-methyl-3-oxo-dodecanoyl-ACP in the cytosol. h c+malACP c+9mdACP c→ACP c+co2 c+11m3odACP c, encoded by WP_002949773 and WP_011680782.
- h c H+ + malACP c Malonyl-[acyl-carrier protein] + 7moACP c 7-methyl-octanoyl-ACP => co2 c CO2 CO2 + ACP c Acyl carrier protein + 9m3odACP c 9-methyl-3-oxo-decanoyl-ACP in the cytosol. h c+malACP c+7moACP c→ACP c+co2 c+9m3odACP c, encoded by WP_002949773 and WP_011680782.
- h c H+ + nadh c Nicotinamide adenine dinucleotide - reduced + 3mob c 3-Methyl-2-oxobutanoate <=> 2h3mb c 2 hydroxy 3 methyl butanoate + nad c Nicotinamide adenine dinucleotide in the cytosol. 3mob c+h c+nadh c⇌nad c+2h3mb c, encoded by WP_014621038.
- acald c Acetaldehyde + nad c Nicotinamide adenine dinucleotide + h2o c H2O H2O => ac c Acetate + 2 h c H+ + nadh c Nicotinamide adenine dinucleotide - reduced in the cytosol. acald c+h2o c+nad c→ac c+2.0h c+nadh c (EC 1.2.1.5, 1.2.1.3), encoded by WP_002951091.
- h c H+ + nadph c Nicotinamide adenine dinucleotide phosphate - reduced + 2dhp c 2-Dehydropantoate => nadp c Nicotinamide adenine dinucleotide phosphate + pant R c (R)-Pantoate in the cytosol. 2dhp c+h c+nadph c→nadp c+pant R c (EC 1.1.1.169), encoded by WP_014621038.
- h c H+ + nadph c Nicotinamide adenine dinucleotide phosphate - reduced + ribflv c Riboflavin C17H20N4O6 => nadp c Nicotinamide adenine dinucleotide phosphate + ribflvRD c Reduced riboflavin C17H22N4O6 in the cytosol. h c+nadph c+ribflv c→nadp c+ribflvRD c (EC 1.5.1.30, 1.5.1.41), encoded by WP_011681198.
- h c H+ + malACP c Malonyl-[acyl-carrier protein] + 8mcACP c 8-methyl-nonanoyl-ACP => 10m3ouACP c 10-methyl-3-oxo-undecanoyl-ACP + co2 c CO2 CO2 + ACP c Acyl carrier protein in the cytosol. h c+malACP c+8mcACP c→ACP c+co2 c+10m3ouACP c, encoded by WP_002949773 and WP_011680782.
- co2 c CO2 CO2 + h2o c H2O H2O <=> h c H+ + hco3 c Bicarbonate in the cytosol. co2 c+h2o c⇌h c+hco3 c (EC 4.2.1.1), no gene assigned.
- etoh c Ethanol + nad c Nicotinamide adenine dinucleotide <=> acald c Acetaldehyde + h c H+ + nadh c Nicotinamide adenine dinucleotide - reduced in the cytosol. etoh c+nad c⇌acald c+h c+nadh c (EC 1.1.1.71, 1.1.1.1), encoded by WP_011681096.
- acald c Acetaldehyde + h c H+ + nadh c Nicotinamide adenine dinucleotide - reduced <=> etoh c Ethanol + nad c Nicotinamide adenine dinucleotide in the cytosol. acald c+h c+nadh c⇌etoh c+nad c (EC 1.1.1.71, 1.1.1.1), encoded by WP_011681096.
- histd c L-Histidinol + nad c Nicotinamide adenine dinucleotide => h c H+ + nadh c Nicotinamide adenine dinucleotide - reduced + htdol L c L-Histidinal in the cytosol. histd c+nad c→h c+nadh c+htdol L c, encoded by WP_014621712.
- h c H+ + 26dap M c Meso-2,6-Diaminoheptanedioate => co2 c CO2 CO2 + lys L c L-Lysine in the cytosol. 26dap M c+h c→co2 c+lys L c (EC 4.1.1.20), encoded by WP_014621132 or WP_014621304.
- lys L c L-Lysine + atp c ATP C10H12N5O13P3 + uamag c UDP-N-acetylmuramoyl-L-alanyl-D-glutamate => pi c Phosphate + adp c ADP C10H12N5O10P2 + h c H+ + uGgl c UDP-N-acetylmuramoyl-L-alanyl-gamma-D-glutamyl-L-lysine in the cytosol. atp c+lys L c+uamag c→adp c+h c+pi c+uGgl c (EC 6.3.2.7), encoded by WP_014621170.
- 3 h c H+ + 2 nadph c Nicotinamide adenine dinucleotide phosphate - reduced + malACP c Malonyl-[acyl-carrier protein] + behenACP c Docosanoyl-ACP (n-C22:0) => co2 c CO2 CO2 + ACP c Acyl carrier protein + 2 nadp c Nicotinamide adenine dinucleotide phosphate + h2o c H2O H2O + lgnACP c Tetracosanoyl-ACP (n-C24:0) in the cytosol. 3.0h c+malACP c+2.0nadph c+behenACP c→ACP c+co2 c+h2o c+2.0nadp c+lgnACP c, encoded by WP_011681258 and WP_014621184 and WP_011680782 and WP_002949780.
- 6mhACP c 6-methyl-heptanoyl-ACP + h c H+ + malACP c Malonyl-[acyl-carrier protein] => co2 c CO2 CO2 + ACP c Acyl carrier protein + 8m3oxACP c 8-methyl-3-oxo-nonanoyl-ACP in the cytosol. h c+malACP c+6mhACP c→ACP c+co2 c+8m3oxACP c, encoded by WP_002949773 and WP_011680782.
- pi c Phosphate + rnam c N Ribosylnicotinamide C11H15N2O5 <=> ncam c Nicotinamide + h c H+ + r1p c Alpha-D-Ribose 1-phosphate in the cytosol. pi c+rnam c⇌h c+ncam c+r1p c (EC 2.4.2.1), encoded by WP_011681179.
- 2 h c H+ + 2 nadh c Nicotinamide adenine dinucleotide - reduced + o2 c O2 O2 => 2 nad c Nicotinamide adenine dinucleotide + 2 h2o c H2O H2O in the cytosol. 2.0h c+2.0nadh c+o2 c⇌2.0h2o c+2.0nad c, encoded by WP_011681305. Closed in the default model.
- nad c Nicotinamide adenine dinucleotide + atp c ATP C10H12N5O13P3 => adp c ADP C10H12N5O10P2 + h c H+ + nadp c Nicotinamide adenine dinucleotide phosphate in the cytosol. atp c+nad c→adp c+h c+nadp c (EC 2.7.1.23), encoded by WP_041829076.
- h c H+ + nadh c Nicotinamide adenine dinucleotide - reduced + mercppyr c Mercaptopyruvate <=> mercplac c 3-Mercaptolactate + nad c Nicotinamide adenine dinucleotide in the cytosol. h c+mercppyr c+nadh c⇌nad c+mercplac c (EC 1.1.1.27), encoded by WP_014621369 or WP_014621732.
- nad c Nicotinamide adenine dinucleotide + h2o c H2O H2O <=> amp c AMP C10H12N5O7P + nmn c NMN C11H14N2O8P in the cytosol. h2o c+nad c⇌amp c+nmn c, encoded by WP_024703971.
- nmn c NMN C11H14N2O8P + h2o c H2O H2O => pi c Phosphate + rnam c N Ribosylnicotinamide C11H15N2O5 in the cytosol. h2o c+nmn c→pi c+rnam c (EC 3.1.3.5), encoded by WP_082321149.
- h2o c H2O H2O + thrp c L-Threonine O-3-phosphate <=> pi c Phosphate + thr L c L-Threonine in the cytosol. h2o c+thrp c⇌pi c+thr L c, encoded by WP_002946881.
- pi c Phosphate + xtsn c Xanthosine <=> r1p c Alpha-D-Ribose 1-phosphate + xan c Xanthine in the cytosol. pi c+xtsn c⇌r1p c+xan c (EC 2.4.2.1), encoded by WP_014621642.
- r1p c Alpha-D-Ribose 1-phosphate <=> r5p c Alpha-D-Ribose 5-phosphate in the cytosol. r1p c⇌r5p c (EC 5.4.2.7, 5.4.2.2), encoded by WP_014727445.
- r5p c Alpha-D-Ribose 5-phosphate + ura c Uracil => psd5p c Pseudouridine 5 phosphate C9H11N2O9P + h2o c H2O H2O in the cytosol. r5p c+ura c→h2o c+psd5p c, encoded by WP_014621836 or WP_024704178 or WP_014608092 or WP_014621572 or WP_014607869 or WP_014607922 or WP_014621261 or WP_014621807.
- r5p c Alpha-D-Ribose 5-phosphate + ura c Uracil <=> psd5p c Pseudouridine 5 phosphate C9H11N2O9P + h2o c H2O H2O in the cytosol. r5p c+ura c⇌h2o c+psd5p c, encoded by WP_014621836 or WP_024704178 or WP_014608092 or WP_014621572 or WP_014607869 or WP_014607922 or WP_014621261 or WP_014621807.
- r5p c Alpha-D-Ribose 5-phosphate <=> ru5p D c D-Ribulose 5-phosphate in the cytosol. r5p c⇌ru5p D c (EC 5.3.1.6), encoded by WP_002950867.
- ru5p D c D-Ribulose 5-phosphate <=> xu5p D c D-Xylulose 5-phosphate in the cytosol. ru5p D c⇌xu5p D c (EC 5.1.3.1), encoded by WP_002946609.
- xu5p D c D-Xylulose 5-phosphate + e4p c D-Erythrose 4-phosphate <=> g3p c Glyceraldehyde 3-phosphate + f6p c D-Fructose 6-phosphate in the cytosol. e4p c+xu5p D c⇌f6p c+g3p c (EC 2.2.1.1), encoded by WP_011680734.
- f6p c D-Fructose 6-phosphate + gln L c L-Glutamine => gam6p c D-Glucosamine 6-phosphate + glu L c L-Glutamate in the cytosol. f6p c+gln L c→gam6p c+glu L c (EC 2.6.1.16), encoded by WP_014621492.
- gam1p c D-Glucosamine 1-phosphate <=> gam6p c D-Glucosamine 6-phosphate in the cytosol. gam1p c⇌gam6p c (EC 5.4.2.10), encoded by WP_011226155.
- gam6p c D-Glucosamine 6-phosphate + h2o c H2O H2O => f6p c D-Fructose 6-phosphate + nh4 c Ammonium in the cytosol. gam6p c+h2o c→f6p c+nh4 c (EC 3.5.99.6), encoded by WP_041829023.
- atp c ATP C10H12N5O13P3 + f6p c D-Fructose 6-phosphate => adp c ADP C10H12N5O10P2 + h c H+ + fdp c D-Fructose 1,6-bisphosphate in the cytosol. atp c+f6p c→adp c+fdp c+h c (EC 2.7.1.11), encoded by WP_011681243.
- fdp c D-Fructose 1,6-bisphosphate + h2o c H2O H2O => pi c Phosphate + f6p c D-Fructose 6-phosphate in the cytosol. fdp c+h2o c→f6p c+pi c (EC 3.1.3.11), encoded by WP_011681130.
- man6p c D-Mannose 6-phosphate <=> f6p c D-Fructose 6-phosphate in the cytosol. man6p c⇌f6p c (EC 5.3.1.8), encoded by WP_011226534.
- g6p c D-Glucose 6-phosphate <=> f6p c D-Fructose 6-phosphate in the cytosol. g6p c⇌f6p c (EC 5.3.1.9), encoded by WP_014621107.
- g6p B c Beta D glucose 6 phosphate C6H11O9P <=> f6p c D-Fructose 6-phosphate in the cytosol. g6p B c⇌f6p c (EC 5.3.1.9), encoded by WP_014621107.
- pi c Phosphate + adn c Adenosine <=> ade c Adenine + r1p c Alpha-D-Ribose 1-phosphate in the cytosol. adn c+pi c⇌ade c+r1p c (EC 2.4.2.1), encoded by WP_014621642 or WP_011681179.
- ade c Adenine + prpp c 5-Phospho-alpha-D-ribose 1-diphosphate => amp c AMP C10H12N5O7P + ppi c Diphosphate in the cytosol. ade c+prpp c→amp c+ppi c (EC 2.4.2.7, 2.4.2.8), encoded by WP_002947203.
- glu L c L-Glutamate + thf c 5,6,7,8-Tetrahydrofolate + atp c ATP C10H12N5O13P3 <=> pi c Phosphate + adp c ADP C10H12N5O10P2 + h c H+ + thfglu c Tetrahydrofolyl Glu 2 C24H27N8O9 in the cytosol. atp c+glu L c+thf c⇌adp c+h c+pi c+thfglu c (EC 6.3.2.17), encoded by WP_014621855 or WP_014608016.
- h c H+ + nadph c Nicotinamide adenine dinucleotide phosphate - reduced + 17m3ohdACP c 17-methyl-3-oxo-hexa-decanoyl-ACP => nadp c Nicotinamide adenine dinucleotide phosphate + 17m3hdACP c 17-methyl-3-hydroxy-hexa-decanoyl-ACP in the cytosol. h c+nadph c+17m3ohdACP c→nadp c+17m3hdACP c, encoded by WP_002949780.
- 17m3hdACP c 17-methyl-3-hydroxy-hexa-decanoyl-ACP => 17mthdeACP c 17-methyl-trans-hexa-dec-2-enoyl-ACP + h2o c H2O H2O in the cytosol. 17m3hdACP c→h2o c+17mthdeACP c, encoded by WP_002885470.
- nad c Nicotinamide adenine dinucleotide + mal L c L-Malate <=> h c H+ + nadh c Nicotinamide adenine dinucleotide - reduced + oaa c Oxaloacetate in the cytosol. mal L c+nad c⇌h c+nadh c+oaa c (EC 1.1.1.299, 1.1.1.37), encoded by WP_014621369 or WP_014621732.
- h c H+ + nadph c Nicotinamide adenine dinucleotide phosphate - reduced + 3oxdeacp c 3 Oxodecanoyl acyl carrier protein => nadp c Nicotinamide adenine dinucleotide phosphate + 3hdeacp c 3R 3 Hydroxydecanoyl acyl carrier protein in the cytosol. h c+nadph c+3oxdeacp c→nadp c+3hdeacp c, encoded by WP_002949780.
- 3hdeacp c 3R 3 Hydroxydecanoyl acyl carrier protein => h2o c H2O H2O + 2tdeacp c Trans Dec 2 enoyl acyl carrier protein in the cytosol. 3hdeacp c→h2o c+2tdeacp c, encoded by WP_002885470.
- h c H+ + 3mehacp c 5-methyl-hexanoyl-ACP + malACP c Malonyl-[acyl-carrier protein] => co2 c CO2 CO2 + ACP c Acyl carrier protein + 7me3oxoacp c 7-methyl-3-oxo-octanoyl-ACP in the cytosol. h c+malACP c+3mehacp c→ACP c+co2 c+7me3oxoacp c, encoded by WP_002949773 and WP_011680782.
- h c H+ + octacp c Octanoyl acyl carrier protein + malacp_c_Malonyl acyl carrier protein => co2 c CO2 CO2 + 3oxdeacp c 3 Oxodecanoyl acyl carrier protein + acp c Acyl carrier Protein in the cytosol. h c+malacp c+octacp c→co2 c+3oxdeacp c+acp c, encoded by WP_011680782.
- h c H+ + malACP c Malonyl-[acyl-carrier protein] + hexACP c Hexanoyl-ACP (n-C6:0ACP) => co2 c CO2 CO2 + 3oxocACP c 3-oxooctanoyl-acp + ACP c Acyl carrier protein in the cytosol. h c+hexACP c+malACP c→ACP c+co2 c+3oxocACP c, encoded by WP_002949773 and WP_011680782.
- h c H+ + nadph c Nicotinamide adenine dinucleotide phosphate - reduced + 3oxddacp c 3 Oxododecanoyl acyl carrier protein => nadp c Nicotinamide adenine dinucleotide phosphate + 3hddacp c 3 Hydroxydodecanoyl acyl carrier protein in the cytosol. h c+nadph c+3oxddacp c→nadp c+3hddacp c, encoded by WP_002949780.
- 3hddacp c 3 Hydroxydodecanoyl acyl carrier protein => 2tddacp c Trans Dodec 2 enoyl acyl carrier protein + h2o c H2O H2O in the cytosol. 3hddacp c→h2o c+2tddacp c, encoded by WP_002885470.
- 4 h c H+ + sufbcd 4fe4s c SufBCD with bound [4Fe-4S] cluster => 4fe4s c [4Fe-4S] iron-sulfur cluster + sufbcd c SufBCD scaffold complex in the cytosol. 4.0h c+sufbcd 4fe4s c→4fe4s c+sufbcd c, encoded by WP_011680671 and WP_002945131 and WP_004197293 and WP_002949253 and WP_002949740 and WP_011681528 and WP_002891474 and WP_014621089 and WP_002950207 and WP_014621745 and WP_002947634.
- 2fe1s c [2Fe-1S] desulfurated iron-sulfur cluster + sufsesh c SufSE with bound sulfur + atp c ATP C10H12N5O13P3 + h2o c H2O H2O + sufbcd c SufBCD scaffold complex => pi c Phosphate + adp c ADP C10H12N5O10P2 + 5 h c H+ + sufse c SufSE sulfur acceptor complex + sufbcd 2fe2s c SufBCD with bound [2Fe-2S] cluster in the cytosol. 2fe1s c+atp c+h2o c+sufbcd c+sufsesh c→adp c+5.0h c+pi c+sufbcd 2fe2s c+sufse c, encoded by WP_011680671 and WP_002945131 and WP_011680670 and WP_004197293 and WP_002949814 and WP_002949253 and WP_002949740 and WP_014621089 and WP_002950207 and WP_014621745 and WP_002947646 and WP_002947634.
- h c H+ + malACP c Malonyl-[acyl-carrier protein] + 11mdACP c 11-methyl-dodecanoyl-ACP => co2 c CO2 CO2 + ACP c Acyl carrier protein + 13m3otdACP c 13-methyl-3-oxo-tetra-decanoyl-ACP in the cytosol. h c+malACP c+11mdACP c→ACP c+co2 c+13m3otdACP c, encoded by WP_002949773 and WP_011680782.
- nad c Nicotinamide adenine dinucleotide + lac L c L-Lactate <=> h c H+ + nadh c Nicotinamide adenine dinucleotide - reduced + pyr c Pyruvate in the cytosol. lac L c+nad c⇌h c+nadh c+pyr c (EC 1.1.1.27), encoded by WP_014621369 or WP_014621732.